blankName (saracardoso/Metabolic_Models): Tricarboxylic acid cycle and glyoxylate/dicarboxylate metabolism
Organism: Homo sapiens
47 reactions and 53 genes.

1. MAR04111, EC 1.1.1.42
   H+ + oxalosuccinate -> AKG + CO2  (cytosol)
   Genes: IDH1 or IDH2
   Evidence: PMID 16489927, 9866202
   KEGG R00268; MetaNetX MNXR105305

2. MAR04112, EC 1.1.1.42
   H+ + oxalosuccinate -> AKG + CO2  (mitochondria)
   Genes: IDH1 or IDH2
   Evidence: PMID 16489927, 9866202
   KEGG R00268; MetaNetX MNXR105305

3. MAR04209, EC 1.2.4.2
   AKG + H+ + thiamin-PP -> 3-carboxy-1-hydroxypropyl-ThPP + CO2  (mitochondria)
   Genes: OGDH or DHTKD1 or OGDHL
   Evidence: PMID 10676873, 3207422
   KEGG R00621; MetaNetX MNXR105310

4. MAR06413, EC 1.2.4.2
   3-carboxy-1-hydroxypropyl-ThPP + lipoamide -> S-succinyldihydrolipoamide + thiamin-PP  (mitochondria)
   Genes: OGDH or DHTKD1 or OGDHL
   Evidence: PMID 10676873
   KEGG R03316; MetaNetX MNXR105357, MNXR108089

5. MAR06414, EC 2.3.1.61
   CoA + S-succinyldihydrolipoamide <-> dihydrolipoamide + succinyl-CoA  (mitochondria)
   Genes: DLST
   Evidence: PMID 8076640, 9620315
   KEGG R02570; MetaNetX MNXR107585, MNXR95656

6. MAR03787, EC 2.8.3.5
   acetoacetate + succinyl-CoA -> acetoacetyl-CoA + succinate  (mitochondria)
   Genes: OXCT1 or OXCT2
   Evidence: PMID 8751852
   Rhea 25481, 25480; KEGG R00410; MetaNetX MNXR102148

7. MAR04147, EC 6.2.1.4
   CoA + GTP + succinate <-> GDP + Pi + succinyl-CoA  (mitochondria)
   Genes: (SUCLG1 and SUCLG2) or (SUCLA2 and SUCLG1)
   Evidence: PMID 2943604, 3422742, 3956747, 9765291
   Rhea 22123, 22120; KEGG R00432; MetaNetX MNXR104637

8. MAR04152, EC 6.2.1.5
   ADP + Pi + succinyl-CoA <-> ATP + CoA + succinate  (mitochondria)
   Genes: (SUCLG1 and SUCLG2) or (SUCLA2 and SUCLG1)
   Evidence: PMID 2943604, 3956747, 9765291
   Rhea 17664, 17661; KEGG R00405; MetaNetX MNXR104635

9. MAR04652, EC 1.3.5.1
   fumarate + ubiquinol <-> succinate + ubiquinone  (mitochondria)
   Genes: SDHA and SDHB and SDHC and SDHD
   Evidence: PMID 2843227
   KEGG R02164; MetaNetX MNXR107340

10. MAR08743, EC 1.3.5.1
   FADH2 + fumarate <-> FAD + succinate  (mitochondria)
   Genes: SDHA and SDHB and SDHC and SDHD
   KEGG R00408; MetaNetX MNXR99636

11. MAR05297, EC 1.2.4.2
   AKG + CoA + NAD+ -> CO2 + NADH + succinyl-CoA  (mitochondria)
   Genes: DLD and OGDH and DLST
   Evidence: PMID 18004749, 18206986, 3207422
   KEGG R08549; MetaNetX MNXR95655

12. MAR06411, EC 1.2.4.2
   AKG + H+ + lipoamide -> CO2 + S-succinyldihydrolipoamide  (mitochondria)
   Genes: OGDH or DHTKD1 or OGDHL
   Evidence: PMID 10676873
   KEGG R01700; MetaNetX MNXR107130, MNXR95657

13. MAR04113, EC 1.1.1.42
   H+ + oxalosuccinate -> AKG + CO2  (peroxisome)
   Genes: IDH1 or IDH2
   Evidence: PMID 16489927, 9866202
   KEGG R00268; MetaNetX MNXR105305

14. MAR04149, EC 2.3.3.8
   ATP + citrate + CoA -> acetyl-CoA + ADP + OAA + Pi  (cytosol)
   Genes: ACLY
   Evidence: PMID 1371749, 7417478
   Rhea 21162, 21160; KEGG R00352; MetaNetX MNXR95268

15. MAR04139, EC 1.1.1.37
   H+ + NADH + OAA -> malate + NAD+  (cytosol)
   Genes: MDH1 or MDH1B
   Evidence: PMID 6625603, 7305925
   KEGG R00342; MetaNetX MNXR101439 Closed in the default model.

16. MAR04408, EC 4.2.1.2
   fumarate + H2O <-> malate  (cytosol)
   Genes: FH
   Evidence: PMID 7287666
   KEGG R01082; MetaNetX MNXR99705

17. MAR04410, EC 4.2.1.2
   fumarate + H2O <-> malate  (mitochondria)
   Genes: FH
   Evidence: PMID 7287666
   KEGG R01082; MetaNetX MNXR99705

18. MAR04141, EC 1.1.1.37
   H+ + NADH + OAA <-> malate + NAD+  (mitochondria)
   Genes: MDH2
   Evidence: PMID 6625603, 7305925
   Rhea 21435, 21432; KEGG R00342; MetaNetX MNXR101439

19. MAR04454, EC 4.2.1.3
   citrate <-> isocitrate  (cytosol)
   Genes: ACO1 or IREB2
   Evidence: PMID 15263083, 16511074
   KEGG R01324; MetaNetX MNXR95384

20. MAR00710, EC 1.1.1.42
   isocitrate + NADP+ -> AKG + CO2 + NADPH  (cytosol)
   Genes: IDH1 or IDH2
   Evidence: PMID 10521434, 15173171
   KEGG R00267; MetaNetX MNXR100781

21. MAR04585, EC 1.1.1.42
   H+ + NADPH + oxalosuccinate <-> isocitrate + NADP+  (cytosol)
   Genes: IDH1 or IDH2
   Evidence: PMID 10521434, 16489927, 9866202
   KEGG R01899; MetaNetX MNXR105340

22. MAR04458, EC 4.2.1.3
   cis-aconitate + H2O <-> citrate  (mitochondria)
   Genes: ACO2 or ACO1
   Evidence: PMID 15263083, 16511074
   Rhea 10231, 10228; KEGG R01325; MetaNetX MNXR105321, MNXR95386

23. MAR04145, EC 2.3.3.1, 2.3.3.3
   citrate + CoA + H+ <-> acetyl-CoA + H2O + OAA  (mitochondria)
   Genes: CS
   Evidence: PMID 12549038
   Rhea 16848, 16845; KEGG R00351; MetaNetX MNXR96920

24. MAR04456, EC 4.2.1.3
   citrate <-> isocitrate  (mitochondria)
   Genes: ACO2 or ACO1
   Evidence: PMID 15263083, 16511074
   KEGG R01324; MetaNetX MNXR95384

25. MAR03957, EC 1.1.1.41
   isocitrate + NAD+ -> AKG + CO2 + NADH  (mitochondria)
   Genes: IDH3G or IDH3B or IDH3A
   KEGG R00709; MetaNetX MNXR100782

26. MAR03958, EC 1.1.1.42
   isocitrate + NADP+ -> AKG + CO2 + NADPH  (mitochondria)
   Genes: IDH1 or IDH2
   KEGG R00267; MetaNetX MNXR100781

27. MAR04586, EC 1.1.1.42
   H+ + NADPH + oxalosuccinate <-> isocitrate + NADP+  (mitochondria)
   Genes: IDH1 or IDH2
   Evidence: PMID 10521434, 16489927, 9866202
   KEGG R01899; MetaNetX MNXR105340

28. MAR04588, EC 1.1.1.42
   H+ + NADH + oxalosuccinate <-> isocitrate + NAD+  (mitochondria)
   Genes: IDH1 or IDH2
   Evidence: PMID 10521434, 16489927, 18484410, 9866202
   MetaNetX MNXR105341

29. MAR04589, EC 4.2.1.3
   cis-aconitate + H2O <-> isocitrate  (mitochondria)
   Genes: ACO2 or ACO1
   Evidence: PMID 15263083, 16511074
   KEGG R01900; MetaNetX MNXR105342, MNXR95387

30. MAR05294, EC 4.1.-.-
   citrate -> acetate + OAA  (mitochondria)
   Genes: CLYBL
   Evidence: PMID 11741334
   Rhea 10761, 10760; KEGG R00362; MetaNetX MNXR96731

31. MAR04465, EC 1.1.1.79, 1.1.1.81
   H+ + hydroxypyruvate + NADPH -> glycerate + NADP+  (cytosol)
   Genes: GRHPR
   Evidence: PMID 2689175, 4835376, 8120891, 9463747
   KEGG R01392; MetaNetX MNXR100336

32. MAR08781
   ATP + glycerate -> 2-phospho-D-glycerate + ADP + H+  (cytosol)
   KEGG R08572; MetaNetX MNXR100329 Closed in the default model.

33. MAR04587, EC 1.1.1.42
   H+ + NADPH + oxalosuccinate <-> isocitrate + NADP+  (peroxisome)
   Genes: IDH1 or IDH2
   Evidence: PMID 10521434, 16489927, 9866202
   KEGG R01899; MetaNetX MNXR105340

34. MAR07706, EC 1.1.3.15
   glycolate + O2 -> glyoxalate + H2O2  (peroxisome)
   Genes: HAO1 or HAO2
   KEGG R00475; MetaNetX MNXR100338 Closed in the default model.

35. MAR07704, EC 1.1.3.15
   glyoxalate + H2O + O2 -> H+ + H2O2 + oxalate  (peroxisome)
   Genes: HAO1 or HAO2
   KEGG R00466; MetaNetX MNXR100305 Closed in the default model.

36. MAR08772, EC 2.7.1.3
   ATP + D-xylulose -> ADP + D-xylulose-1-phosphate + H+  (cytosol)
   Genes: KHK
   MetaNetX MNXR100937

37. MAR08773, EC 4.1.2.13
   D-xylulose-1-phosphate <-> DHAP + glycolaldehyde  (cytosol)
   Genes: ALDOC or ALDOB or ALDOA or LOC112694756
   KEGG R01785; MetaNetX MNXR99465

38. MAR08775, EC 1.2.1.4, 1.2.1.5
   glycolaldehyde + H2O + NAD+ -> glycolate + 2 H+ + NADH  (cytosol)
   Genes: ALDH3B1 or ALDH3A2 or ALDH3A1 or ALDH3B2 or ALDH9A1 or ALDH7A1 or ALDH1A3
   Rhea 20002, 20001; KEGG R01333; MetaNetX MNXR100065

39. MAR08774
   H+ + hydroxypyruvate -> CO2 + glycolaldehyde  (cytosol)
   KEGG R01393; MetaNetX MNXR100700 Closed in the default model.

40. MAR08777
   H+ + hydroxypyruvate -> CO2 + glycolaldehyde  (mitochondria)
   KEGG R01393; MetaNetX MNXR100700 Closed in the default model.

41. MAR08778, EC 1.2.1.3
   glycolaldehyde + H2O + NAD+ -> glycolate + 2 H+ + NADH  (mitochondria)
   Genes: ALDH3A2 or ALDH2 or ALDH1B1 or ALDH9A1 or ALDH7A1
   Rhea 20002, 20001; KEGG R01333; MetaNetX MNXR100064 Closed in the default model.

42. MAR08779
   glyoxalate + H+ + NADPH -> glycolate + NADP+  (mitochondria)
   Genes: GRHPR
   KEGG R00465; MetaNetX MNXR100332

43. MAR08780, EC 1.1.1.27
   glyoxalate + H2O + NAD+ -> 2 H+ + NADH + oxalate  (cytosol)
   Genes: LDHB or UEVLD or LDHC or LDHAL6A or LDHD or LDHAL6B
   MetaNetX MNXR100304

44. MAR08782, EC 1.1.1.79, 1.1.1.81
   H+ + hydroxypyruvate + NADH -> glycerate + NAD+  (cytosol)
   Genes: GRHPR
   KEGG R01388; MetaNetX MNXR100325, MNXR100701

45. Hydroxypyruvate Reductase (NADH) (MAR01453), EC 1.1.1.27
   3 H+ + 2 hydroxypyruvate + NADH -> NAD+ + 2 (S)-Glycerate  (cytosol)
   Genes: (LDHB and LDHA) or LDHB or LDHA or LDHC or LDHAL6A or LDHD or LDHAL6B
   Evidence: PMID 14635115, 5635456
   MetaNetX MNXR100701

46. Malate Dehydrogenase, Peroxisomal (MAR08981)
   NAD+ + malate -> H+ + NADH + OAA  (peroxisome)
   Evidence: PMID 17173541
   MetaNetX MNXR101439 Closed in the default model.

47. Citrate Lyase (MAR11421), EC 4.1.3.6
   citrate -> acetate + OAA  (cytosol)
   Genes: CLYBL
   Evidence: PMID 11741334
   Rhea 10761, 10760; MetaNetX MNXR96731

Genes: IDH1, IDH2, OXCT1, OXCT2, IDH3G, IDH3B, IDH3A, MDH1, MDH1B, MDH2, CS, SUCLG1, SUCLG2, SUCLA2, ACLY, OGDH, DHTKD1, OGDHL, FH, ACO1, IREB2, ACO2, GRHPR, SDHA, SDHB, SDHC, SDHD, CLYBL, DLD, DLST, HAO1, HAO2, KHK, ALDOC, ALDOB, ALDOA, LOC112694756, ALDH3B1, ALDH3A2, ALDH3A1, ALDH3B2, ALDH9A1, ALDH7A1, ALDH1A3, ALDH2, ALDH1B1, LDHB, UEVLD, LDHC, LDHAL6A, LDHD, LDHAL6B, LDHA